One subsystem of EMBL GEMs Brachyspira pilosicoli P43 6 78, a genome-scale metabolic model of Brachyspira pilosicoli P43 6 78: 3 reactions and 2 genes.
The model file names no subsystems; reactions are grouped by the subsystem or pathway that their identifiers have in BiGG, VMH, KEGG or MetaCyc, so a group may be only a fragment of its pathway.

- Acetyl-CoA + 23 H+ + 8 Malonyl-CoA + 16 NADPH -> 8 CO2 + 9 CoA + 7 H2O + 16 NADP+ + Octadecanoate (n-C18:0) in the cytosol. B-ketoacyl synthetase (octadecanoate) (EC 2.3.1.41), encoded by WP_014936758.1 and WP_015273830.1.
- Acetyl-CoA + 22 H+ + 8 Malonyl-CoA + 15 NADPH -> 8 CO2 + 9 CoA + 7 H2O + 15 NADP+ + Octadecenoate (n-C18:1) in the cytosol. B-ketoacyl synthetase (n-C18:1), encoded by WP_014936758.1 and WP_015273830.1.
- Acetyl-CoA + 19 H+ + 7 Malonyl-CoA + 13 NADPH -> 7 CO2 + 8 CoA + 6 H2O + Hexadecenoate (n-C16:1) + 13 NADP+ in the cytosol. B-ketoacyl synthetase (n-C16:1), encoded by WP_014936758.1 and WP_015273830.1.

Genes: WP_014936758.1, WP_015273830.1

Subsystem: Fatty acid synthesis